Sulfur metabolism in Achromobacter xylosoxidans
Subsystem of 85698.0 (lanl/friendlyNets), a genome-scale metabolic model of Achromobacter xylosoxidans. It holds 4 reactions and 7 genes.
The model file names no subsystems; reactions are grouped by the subsystem or pathway that their identifiers have in BiGG, VMH, KEGG or MetaCyc, so a group may be only a fragment of its pathway.

1. thiosulfate:cyanide sulfurtranserase, EC 2.8.1.1
   HCN + H2S2O3 ⇌ Thiocyanate + H+ + Sulfite  (cytosol)
   Genes: WP_112957379.1

2. hydrogen-sulfide:NADP+ oxidoreductase, EC 1.8.1.2, 1.8.2.2
   3 H2O + 3 NADP + H2S ⇌ 3 NADPH + 3 H+ + Sulfite  (cytosol)
   Genes: WP_112957446.1

3. adenosine 3',5'-bisphosphate,sulfite:oxidized-thioredoxin oxidoreductase (3'-phosphoadenosine-5'-phosphosulfate -forming), EC 1.8.4.8
   3-phosphoadenylylsulfate + trdrd → Adenosine 3-5-bisphosphate + H+ + Sulfite + trdox  (cytosol)
   Genes: WP_053499717.1 or I6I48_RS19195 [WP_006388150.1] or trxA [WP_006387817.1] or WP_054497014.1

4. FMNH2-dependent monooxygenase (methanesulfonate), EC 1.14.14.34
   methanesulfonate + O2 + FMNH2 → Formaldehyde + H2O + FMN + H+ + Sulfite  (cytosol)
   Genes: WP_006387306.1